Folate biosynthesis - Saccharolobus islandicus Y.G.57.14
KEGG pathway siy00790
Organism: Saccharolobus islandicus Y.G.57.14 (Prokaryotes > Archaea > Thermoproteota > Saccharolobus)
Derived from the reference map by orthology, which does not show that the pathway is active here.
Class: Metabolism > Metabolism of cofactors and vitamins

Molybdenum cofactor biosynthesis, GTP => molybdenum cofactor (module M00880, complete in this genome):
(1) GTP => (8S)-3',8-Cyclo-7,8-dihydroguanosine 5'-triphosphate. GTP + S-Adenosyl-L-methionine + Reduced acceptor <=> (8S)-3',8-Cyclo-7,8-dihydroguanosine 5'-triphosphate + 5'-Deoxyadenosine + L-Methionine + Acceptor (R09394, EC 4.1.99.22). Catalysed by GTP 3',8-cyclase: YG5714_1857.
(2) (8S)-3',8-Cyclo-7,8-dihydroguanosine 5'-triphosphate => Precursor Z. (8S)-3',8-Cyclo-7,8-dihydroguanosine 5'-triphosphate + H2O <=> Precursor Z + Diphosphate (R11372, EC 4.6.1.17). Catalysed by cyclic pyranopterin monophosphate synthase: YG5714_1366.
(3) Precursor Z => Molybdopterin. Precursor Z + 2 Thiocarboxy-[sulfur-carrier protein] <=> Molybdopterin + 2 Sulfur-carrier protein (R09395, EC 2.8.1.12). Catalysed by MoaE-MoaD fusion protein: YG5714_0190.
(4) Molybdopterin => Adenylated molybdopterin. ATP + Molybdopterin <=> Diphosphate + Adenylated molybdopterin (R09726, EC 2.7.7.75). Catalysed by molybdopterin adenylyltransferase: YG5714_2223.
(5) Adenylated molybdopterin => Molybdoenzyme molybdenum cofactor. Adenylated molybdopterin + Molybdate <=> Molybdoenzyme molybdenum cofactor + AMP + H2O (R09735, EC 2.10.1.1). Catalysed by molybdopterin molybdotransferase: YG5714_1466.

PreQ1 biosynthesis, GTP => 7-Aminomethyl-7-deazaguanine (module M00988, partly present):
(1) GTP => Formamidopyrimidine nucleoside triphosphate. GTP + H2O <=> Formamidopyrimidine nucleoside triphosphate (R00428, EC 3.5.4.16). Catalysed by GTP cyclohydrolase IA: YG5714_1855.
(2) Formamidopyrimidine nucleoside triphosphate => 2,5-Diaminopyrimidine nucleoside triphosphate. Formamidopyrimidine nucleoside triphosphate + H2O <=> 2,5-Diaminopyrimidine nucleoside triphosphate + Formate (R05046, EC 3.5.4.16). Catalysed by GTP cyclohydrolase IA: YG5714_1855.
(3) 2,5-Diaminopyrimidine nucleoside triphosphate <=> 2,5-Diamino-6-(5'-triphosphoryl-3',4'-trihydroxy-2'-oxopentyl)-amino-4-oxopyrimidine (R05048, EC 3.5.4.16). Catalysed by GTP cyclohydrolase IA: YG5714_1855.
(4) 2,5-Diamino-6-(5'-triphosphoryl-3',4'-trihydroxy-2'-oxopentyl)-amino-4-oxopyrimidine => 7,8-Dihydroneopterin 3'-triphosphate. 7,8-Dihydroneopterin 3'-triphosphate + H2O <=> 2,5-Diamino-6-(5'-triphosphoryl-3',4'-trihydroxy-2'-oxopentyl)-amino-4-oxopyrimidine (R04639, EC 3.5.4.16). Catalysed by GTP cyclohydrolase IA: YG5714_1855.
(5) 7,8-Dihydroneopterin 3'-triphosphate => 6-Carboxy-5,6,7,8-tetrahydropterin. Reaction R09959. No gene is listed for this step.
(6) 6-Carboxy-5,6,7,8-tetrahydropterin => 7-Carboxy-7-carbaguanine. 6-Carboxy-5,6,7,8-tetrahydropterin <=> 7-Carboxy-7-carbaguanine + Ammonia (R10002, EC 4.3.99.3). Catalysed by 7-carboxy-7-deazaguanine synthase: YG5714_1513.
(7) 7-Carboxy-7-carbaguanine => 7-Cyano-7-carbaguanine. 2 ATP + Ammonia + 7-Carboxy-7-carbaguanine <=> 2 AMP + 2 Diphosphate + 7-Cyano-7-carbaguanine (R09978, EC 6.3.4.20). Catalysed by 7-cyano-7-deazaguanine synthase: YG5714_1598, YG5714_0963, YG5714_2227.
(8) 7-Cyano-7-carbaguanine => 7-Aminomethyl-7-carbaguanine. Reaction R07605. No gene is listed for this step.

Further reactions:
6-(Hydroxymethyl)-7,8-dihydropterin => 6-Hydroxymethyl-7,8-dihydropterin diphosphate. ATP + 6-(Hydroxymethyl)-7,8-dihydropterin <=> AMP + 6-Hydroxymethyl-7,8-dihydropterin diphosphate (R03503, EC 2.7.6.3). Catalysed by 2-amino-4-hydroxy-6-hydroxymethyldihydropteridine diphosphokinase: YG5714_0205.
4a-Hydroxytetrahydrobiopterin => Dihydrobiopterin. 4a-Hydroxytetrahydrobiopterin <=> Dihydrobiopterin + H2O (R04734, EC 4.2.1.96). Catalysed by 4a-hydroxytetrahydrobiopterin dehydratase: YG5714_0005.
Molybdoenzyme molybdenum cofactor => Guanylyl molybdenum cofactor. Molybdoenzyme molybdenum cofactor + GTP <=> Guanylyl molybdenum cofactor + Diphosphate (R11581, EC 2.7.7.77). Catalysed by molybdenum cofactor guanylyltransferase: YG5714_1465.
Molybdoenzyme molybdenum cofactor => Cytidylyl molybdenum cofactor. Molybdoenzyme molybdenum cofactor + CTP <=> Cytidylyl molybdenum cofactor + Diphosphate (R11582, EC 2.7.7.76). Catalysed by molybdenum cofactor cytidylyltransferase: YG5714_0226.
5,6,7,8-Tetrahydromethanopterin => Tetrahydrosarcinapterin. ATP + 5,6,7,8-Tetrahydromethanopterin + L-Glutamate <=> ADP + Orthophosphate + Tetrahydrosarcinapterin (R09594, EC 6.3.2.33). Catalysed by tetrahydromethanopterin:alpha-L-glutamate ligase: YG5714_0147.
5-Phospho-alpha-D-ribose 1-diphosphate + 4-Hydroxybenzoate => 4-(beta-D-Ribofuranosyl)phenol 5'-phosphate. 5-Phospho-alpha-D-ribose 1-diphosphate + 4-Hydroxybenzoate <=> 4-(beta-D-Ribofuranosyl)phenol 5'-phosphate + CO2 + Diphosphate (R11102, EC 2.4.2.54). Catalysed by beta-ribofuranosylaminobenzene 5'-phosphate synthase: YG5714_1849.

Compounds on the reference map, across all species:
GTP; Tetrahydrofolate; 5-Phospho-alpha-D-ribose 1-diphosphate; 4-Hydroxybenzoate; Chorismate; Glycolaldehyde; Dihydrobiopterin; Tetrahydrobiopterin; Dihydrofolate; Folate; 4-Aminobenzoate; Sepiapterin; Dihydropteroate; 5,6,7,8-Tetrahydromethanopterin; 6-(Hydroxymethyl)-7,8-dihydropterin; 2,5-Diamino-6-(5-phospho-D-ribosylamino)pyrimidin-4(3H)-one; Pyrimidodiazepine; 7,8-Dihydrobiopterin; THF-polyglutamate; 6-Pyruvoyltetrahydropterin; 6-Lactoyl-5,6,7,8-tetrahydropterin; 6-Hydroxymethyl-7,8-dihydropterin diphosphate; 7,8-Dihydroneopterin; 7,8-Dihydroneopterin 3'-triphosphate; Formamidopyrimidine nucleoside triphosphate; 2,5-Diaminopyrimidine nucleoside triphosphate; Molybdopterin; Dihydroneopterin phosphate; Neopterin; 7,8-Dihydromethanopterin; 2,5-Diamino-6-(5'-triphosphoryl-3',4'-trihydroxy-2'-oxopentyl)-amino-4-oxopyrimidine; Biopterin; THF-L-glutamate; 4-Amino-4-deoxychorismate; 4a-Hydroxytetrahydrobiopterin; 7-Cyano-7-carbaguanine; 7-Aminomethyl-7-carbaguanine; Molybdoenzyme molybdenum cofactor; Precursor Z; Tetrahydrosarcinapterin; Adenylated molybdopterin; Guanylyl molybdenum cofactor; 6-Carboxy-5,6,7,8-tetrahydropterin; 7-Carboxy-7-carbaguanine; L-threo-Tetrahydrobiopterin; 4-(beta-D-Ribofuranosyl)aniline 5'-phosphate; N-[(7,8-Dihydropterin-6-yl)methyl]-4-(beta-D-ribofuranosyl)aniline 5'-phosphate; 7,8-Dihydroneopterin 2'-phosphate; 7,8-Dihydroneopterin 2',3'-cyclic phosphate; 5,6,7,8-Tetrahydromonapterin; 7,8-Dihydromonapterin; 7,8-Dihydroxanthopterin; 7,8-Dihydromonapterin 3'-triphosphate; 4-(beta-D-Ribofuranosyl)phenol 5'-phosphate; (8S)-3',8-Cyclo-7,8-dihydroguanosine 5'-triphosphate; Cytidylyl molybdenum cofactor; Thio-molybdenum cofactor; 6-(1'-Hydroxy-2'-oxopropyl)-tetrahydropterin

Modules complete in this genome:
Molybdenum cofactor biosynthesis, GTP => molybdenum cofactor (M00880)

Related pathways:
Purine metabolism; Benzoate degradation; Phenylalanine, tyrosine and tryptophan biosynthesis; One carbon pool by folate; Methane metabolism
